Amino Acid Metabolism in an organism or community that the file does not name
Subsystem of P3_C5 (Mvgnu/glyclact), a genome-scale metabolic model of an organism or community that the file does not name. It holds 46 reactions and 15 genes.
The model file names no subsystems; reactions are grouped by the subsystem or pathway that their identifiers have in BiGG, VMH, KEGG or MetaCyc, so a group may be only a fragment of its pathway.

reaction | equation | compartment | EC | gene rule | PMID
2ACLMM: 2-Acetolactate methylmutase | (S)-2-Acetolactate => 2-Oxo-3-hydroxyisovalerate | cytosol | - | BDJHCADA_03008 | -
KARA4: (R)-2,3-Dihydroxy-3-methylbutanoate:NADP+ oxidoreductase | (R)-2,3-Dihydroxy-3-methylbutanoate + NADP+ <=> 2-Oxo-3-hydroxyisovalerate + H+ + NADPH | cytosol | - | BDJHCADA_03008 | -
2H3MBDH: 2 hydroxy 3 methylbutanoate dehydrogenase | 3-Methyl-2-oxobutanoate + H+ + NADH <=> 2 hydroxy 3 methyl butanoate + NAD+ | cytosol | - | BDJHCADA_04711 | -
2H3MPDH: 2 hydroxy 3 methylpentanoate dehydrogenase | (S)-3-Methyl-2-oxopentanoate + H+ + NADH <=> 2 hydroxy 3 methyl pentanoate + NAD+ | cytosol | - | BDJHCADA_04711 | -
2MBALDH: 2 methylbutanal dehydrogenase acid forming | 2 methylbutyraldehyde + H2O + NAD+ <=> 2 methyl butanoic acid + 2 H+ + NADH | cytosol | - | - | -
ACLS_b: Acetolactate synthase | (S)-2-Acetolactate + Thiamine diphosphate <=> Hydroxy ethyl Thiamin diphosphate + Pyruvate | cytosol | 2.2.1.6 | - | -
ACSERHS: O3-Acetyl-L-serine acetate-lyase (adding hydrogen sulfide) | O-Acetyl-L-serine + Reduced thioredoxin + Thiosulfate => Acetate + L-Cysteine + Sulfite + Oxidized thioredoxin + H+ | cytosol | - | BDJHCADA_05818 | -
GLYCYSAP: Gly-Cys aminopeptidase | Gly-Cys + H2O <=> L-Cysteine + Glycine + H+ | cytosol | - | BDJHCADA_02127 | -
AMPEP1: Aminopeptidase | Gly asn L + H2O <=> L-Asparagine + Glycine | cytosol | - | BDJHCADA_02127 | -
AMPEP10: Aminopeptidase | Gly asp L + H2O <=> L-Aspartate + Glycine | cytosol | - | BDJHCADA_02127 | -
AMPEP13: Aminopeptidase | Ala L asp L + H2O <=> L-Alanine + L-Aspartate | cytosol | - | BDJHCADA_02127 | -
ALAD_L: L-alanine dehydrogenase | L-Alanine + H2O + NAD+ => H+ + NADH + Ammonium + Pyruvate | cytosol | 1.4.1.1 | BDJHCADA_04039 | -
AMPEP12: Aminopeptidase | Ala-Gln + H2O <=> L-Alanine + L-Glutamine | cytosol | - | BDJHCADA_02127 | -
AMPEP14: Aminopeptidase | H2O + H+ + Met L ala L C8H16N2O3S <=> L-Alanine + L-Methionine | cytosol | - | BDJHCADA_02127 | -
AMPEP2: Aminopeptidase | Ala-L-Thr-L + H2O <=> L-Alanine + L-Threonine | cytosol | - | BDJHCADA_02127 | -
AMPEP4: Aminopeptidase | L-alanylglycine + H2O <=> L-Alanine + Glycine | cytosol | - | BDJHCADA_02127 | -
AMPEP5: Aminopeptidase | Ala L glu L + H2O <=> L-Alanine + L-Glutamate | cytosol | - | BDJHCADA_02127 | -
AMPEP6: Aminopeptidase | Ala-Leu + H2O <=> L-Alanine + L-Leucine | cytosol | - | BDJHCADA_02127 | -
AMPEP7: Aminopeptidase | Ala-His + H2O <=> L-Alanine + L-Histidine | cytosol | - | BDJHCADA_02127 | -
GLYLEUAP: Gly-Leu aminopeptidase | Gly-Leu + H2O <=> Glycine + L-Leucine + H+ | cytosol | - | BDJHCADA_02127 | -
AMPEP3: Aminopeptidase | Gly-Gln + H2O <=> L-Glutamine + Glycine | cytosol | - | BDJHCADA_02127 | -
CBPS_1: Carbamoyl-phosphate synthase (glutamine-hydrolysing) | 2 ATP + L-Glutamine + H2O + Bicarbonate => 2 ADP + Carbamoyl phosphate + L-Glutamate + 2 H+ + Phosphate | cytosol | - | BDJHCADA_04220 | -
AMPEP8: Aminopeptidase | Gly glu L + H2O <=> L-Glutamate + Glycine | cytosol | - | BDJHCADA_02127 | -
ORNTAC: Ornithine transacetylase | N2-Acetyl-L-ornithine + L-Glutamate <=> N-Acetyl-L-glutamate + Ornithine | cytosol | 2.3.1.35 | BDJHCADA_01228 | -
ORNCD_2: Ornithine cyclodeaminase | Ornithine => Ammonium + L-Proline | cytosol | - | BDJHCADA_03564 | -
AMPEP9: Aminopeptidase | Gly-Met + H2O <=> Glycine + L-Methionine | cytosol | - | BDJHCADA_02127 | -
GLYPHEAP: Gly-Phe aminopeptidase | Gly-Phe + H2O <=> Glycine + L-Phenylalanine + H+ | cytosol | - | BDJHCADA_02127 | -
GLYTYRAP: Gly-Try aminopeptidase | Gly-Tyr + H2O <=> Glycine + L-Tyrosine + H+ | cytosol | - | BDJHCADA_02127 | -
PLPS_1: Pyridoxal-5-phosphate synthase | Glyceraldehyde 3-phosphate + L-Glutamine + D-Ribulose 5-phosphate => L-Glutamate + 3 H2O + H+ + Phosphate + Pyridoxal 5'-phosphate | cytosol | - | BDJHCADA_06056 | -
STPT2: Threonine phosphotransferase | O-Phospho-L-serine + L-Threonine => L-Serine + L-Threonine O-3-phosphate | cytosol | - | BDJHCADA_01021 | -
AMPEP11: Aminopeptidase | Gly pro L C7H12N2O3 + H2O => Glycine + H+ + L-Proline | cytosol | - | BDJHCADA_02127 | -
AMPEP15: Aminopeptidase | H2O + Proline-histidine-glutamine tripeptide => L-Glutamate + L-Histidine + L-Proline | cytosol | - | BDJHCADA_02127 | -
AMPEP16: Aminopeptidase | H2O + Lysine-glutamine-glycine tripeptide => L-Glutamate + Glycine + L-Lysine | cytosol | - | BDJHCADA_02127 | -
AMPEP17: Aminopeptidase | Glycine-glycine-glutamine tripeptide + H2O => L-Glutamine + 2 Glycine | cytosol | - | BDJHCADA_02127 | -
AMPEP18: Aminopeptidase | H2O + Serine-glutamine-glycine tripeptide => L-Glutamate + Glycine + L-Serine | cytosol | - | BDJHCADA_02127 | -
BPNT_1: 3',5'-bisphosphate nucleotidase | H2O + Adenosine 3',5'-bisphosphate => AMP + Phosphate | cytosol | - | - | -
CSPMDDH: Carboxyspermidine dehydrogenase | L-Aspartate 4-semialdehyde + H+ + NADPH + Putrescine => Carboxyspermidine + H2O + NADP+ | cytosol | 1.5.1.43 | BDJHCADA_03254 | -
CSPMDDC: Carboxynorspermidine decarboxylase | Carboxyspermidine + H+ => CO2 + Spermidine | cytosol | 4.1.1.96 | BDJHCADA_03255 | -
DDPA_1: 3-deoxy-D-arabino-heptulosonate 7-phosphate synthetase | D-Erythrose 4-phosphate + H2O + Phosphoenolpyruvate => 2-Dehydro-3-deoxy-D-arabino-heptonate 7-phosphate + Phosphate | cytosol | - | BDJHCADA_04422 | -
HCITS: Homocitrate synthase | Acetyl-CoA + 2-Oxoglutarate + H2O + 2 H+ => CoA + 2 Hydroxybutane 1 2 4 tricarboxylate C7H7O7 | cytosol | - | BDJHCADA_05370 | -
MHPGLUT2: 5-methyltetrahydropteroyltriglutamate methyltransferase | S-Adenosyl-L-homocysteine + H+ + 5 Methyltetrahydropteroyltri L glutamate C25H36N8O12 <=> S-Adenosyl-L-methionine + Tetrahydropteroyltri L glutamate C24H34N8O12 | cytosol | - | BDJHCADA_00113 | -
PHPYROX: Phenylpyruvate oxidation chemical | O2 + Phenylpyruvate => Benzaldehyde + H+ + Oxalate | cytosol | - | - | -
PSCVT_1: 3-phosphoshikimate 1-carboxyvinyltransferase | Phosphoenolpyruvate + Shikimate 5-phosphate <=> 5-O-(1-Carboxyvinyl)-3-phosphoshikimate + Phosphate | cytosol | - | - | -
PTAILE: 2 oxobutanoyl coa phosphotransacetylation | 2-Methylbutanoyl-CoA + Phosphate => 2 methylbutanoyl p + CoA | cytosol | - | - | -
ACKILE: 2 methylbutanoyl p acyl kinase | 2 methylbutanoyl p + ADP => 2 methyl butanoic acid + ATP | cytosol | - | - | -
STPT1: Phosphoserine:homoserine phosphotransferase | L-Homoserine + O-Phospho-L-serine => O-Phospho-L-homoserine + L-Serine | cytosol | - | BDJHCADA_01021 | -